EMBL GEMs Acidipropionibacterium jensenii DSM 20535: Fatty acid activation
Organism: Acidipropionibacterium jensenii DSM 20535
4 reactions and 3 genes.
The model file names no subsystems; reactions are grouped by the subsystem or pathway that their identifiers have in BiGG, VMH, KEGG or MetaCyc, so a group may be only a fragment of its pathway.

1. Fatty acid  CoA ligase  hexadecanoate (FACOAL160), EC 6.2.1.3
   ATP + CoA + Hexadecanoate (n-C16:0) -> AMP + Palmitoyl-CoA (n-C16:0CoA) + Diphosphate  (cytosol)
   Genes: WP_028702288.1 or FEZ32_RS10820 [WP_028702412_1] or WP_036980717.1

2. Fatty acid  CoA ligase  hexadecenoate (FACOAL161)
   ATP + CoA + Hexadecenoate (n-C16:1) -> AMP + Hexadecenoyl-CoA (n-C16:1CoA) + Diphosphate  (cytosol)
   Genes: FEZ32_RS10820 [WP_028702412_1]

3. Fatty acid  CoA ligase  octadecenoate (FACOAL181)
   ATP + CoA + Octadecenoate (n-C18:1) -> AMP + Octadecenoyl-CoA (n-C18:1CoA) + Diphosphate  (cytosol)
   Genes: FEZ32_RS10820 [WP_028702412_1]

4. Fatty-acid--CoA ligase (octanoate) (FACOAL80), EC 6.2.1.3
   ATP + CoA + Octanoate (n-C8:0) -> AMP + Octanoyl-CoA (n-C8:0CoA) + Diphosphate  (cytosol)